Cardiolipin Biosynthesis CL(i-14:0/a-17:0/i-15:0/i-24:0) (SMP0061607, PW062559)

Organism: Homo sapiens
Category: Disease

Summary
Cardiolipin (CL) is an important component of the inner mitochondrial membrane where it constitutes about 20% of the total lipid composition. It is essential for the optimal function of numerous enzymes that are involved in mitochondrial energy metabolism. (Wikipedia) Cardiolipin biosynthesis occurs mainly in the mitochondria, but there also exists an alternative synthesis route for CDP-diacylglycerol that takes place in the endoplasmic reticulum. This second route may supplement this pathway. All membrane-localized enzymes are coloured dark green in the image. First, dihydroxyacetone phosphate (or glycerone phosphate) from glycolysis is used by the cytosolic enzyme glycerol-3-phosphate dehydrogenase [NAD(+)] to synthesize sn-glycerol 3-phosphate. Second, the mitochondrial outer membrane enzyme glycerol-3-phosphate acyltransferase esterifies an acyl-group to the sn-1 position of sn-glycerol 3-phosphate to form 1-acyl-sn-glycerol 3-phosphate (lysophosphatidic acid or LPA). Third, the enzyme 1-acyl-sn-glycerol-3-phosphate acyltransferase converts LPA into phosphatidic acid (PA or 1,2-diacyl-sn-glycerol 3-phosphate) by esterifying an acyl-group to the sn-2 position of the glycerol backbone. PA is then transferred to the inner mitochondrial membrane to continue cardiolipin synthesis. Fourth, magnesium-dependent phosphatidate cytidylyltransferase catalyzes the conversion of PA into CDP-diacylglycerol. Fifth, CDP-diacylglycerol--glycerol-3-phosphate 3-phosphatidyltransferase synthesizes phosphatidylglycerophosphate (PGP). Sixth, phosphatidylglycerophosphatase and protein-tyrosine phosphatase dephosphorylates PGP to form phosphatidylglycerol (PG). Last, cardiolipin synthase catalyzes the synthesis of cardiolipin by transferring a phosphatidyl group from a second CDP-diacylglycerol to PG. It requires a divalent metal cation cofactor. Newly synthesized cardiolipins undergo remodeling, a process carried out by the enzyme tafazzin. A mutated tafazzin gene disrupts this post-synthetic remodeling and causes Barth syndrome (BTHS), an X-linked human disease (PMID: 16973164). BTHS patients seem to lack acyl specificity and consequently, many potential cardiolipin species can exist (PMID: 16226238).

Proteins
Phosphatidate cytidylyltransferase 2 (CDS2, O95674); Cardiolipin synthase (CRLS1, Q9UJA2); CDP-diacylglycerol--glycerol-3-phosphate 3-phosphatidyltransferase, mitochondrial (PGS1, Q32NB8); Glycerol-3-phosphate acyltransferase 1, mitochondrial (GPAM, Q9HCL2); Glycerol-3-phosphate dehydrogenase [NAD(+)], cytoplasmic (GPD1, P21695); Phosphatidylglycerophosphatase and protein-tyrosine phosphatase 1 (PTPMT1, Q8WUK0); 1-acyl-sn-glycerol-3-phosphate acyltransferase epsilon (AGPAT5, Q9NUQ2)

Metabolites
Anteisoheptadecanoyl-CoA; CDP-DG(i-14:0/a-17:0); CDP-DG(i-15:0/i-24:0); CL(i-14:0/a-17:0/i-15:0/i-24:0); Coenzyme A; Cytidine monophosphate; Cytidine triphosphate; Dihydroxyacetone phosphate; Glycerol 3-phosphate; Hydrogen Ion; Isotetradecanoyl-CoA; LPA(i-14:0/0:0); NAD; NADH; PA(i-14:0/a-17:0); PG(i-14:0/a-17:0); PGP(i-14:0/a-17:0); Phosphate; Pyrophosphate; Water

Reactions
1. NADH + Dihydroxyacetone phosphate + Hydrogen Ion => NAD + Glycerol 3-phosphate; enzyme: Glycerol-3-phosphate dehydrogenase [NAD(+)], cytoplasmic (GPD1)
2. Isotetradecanoyl-CoA + Glycerol 3-phosphate => Coenzyme A + LPA(i-14:0/0:0); enzyme: Glycerol-3-phosphate acyltransferase 1, mitochondrial (GPAM)
3. LPA(i-14:0/0:0) + Anteisoheptadecanoyl-CoA => Coenzyme A + PA(i-14:0/a-17:0); enzyme: 1-acyl-sn-glycerol-3-phosphate acyltransferase epsilon (AGPAT5)
4. PA(i-14:0/a-17:0) + Cytidine triphosphate => CDP-DG(i-14:0/a-17:0) + Pyrophosphate; enzyme: Phosphatidate cytidylyltransferase 2 (CDS2); EC 2.7.7.41
5. CDP-DG(i-14:0/a-17:0) + Glycerol 3-phosphate => Cytidine monophosphate + PGP(i-14:0/a-17:0); enzyme: CDP-diacylglycerol--glycerol-3-phosphate 3-phosphatidyltransferase, mitochondrial (PGS1); EC 2.7.8.5
6. Water + PGP(i-14:0/a-17:0) => PG(i-14:0/a-17:0) + Phosphate; enzyme: Phosphatidylglycerophosphatase and protein-tyrosine phosphatase 1 (PTPMT1)
7. PG(i-14:0/a-17:0) + CDP-DG(i-15:0/i-24:0) => Cytidine monophosphate + CL(i-14:0/a-17:0/i-15:0/i-24:0); enzyme: Cardiolipin synthase (CRLS1)

Linked pathways
Glycolysis via Dihydroxyacetone phosphate

References
PMID 16678169, PMID 21173190, PMID 22409430, PMID 18238778, PMID 16460752, PMID 24549054, PMID 7772607, PMID 14702039, PMID 17974005